AGORA2 Enterococcus faecalis B594: Plant polysaccharide degradation
Organism: Enterococcus faecalis B594
3 reactions.

- 2 H2O + Kestose (2 fru, 1 glc inulin-type fructo-oligosaccharide) -> 2 D-Fructose + D-glucose in the extracellular space. Beta-2-1 fructan degradation, extracellular (EC 3.2.1.65), no gene assigned.
- 4 H2O + Kestopentaose (4 fru, 1 glc inulin-type fructo-oligosaccharide) -> 4 D-Fructose + D-glucose in the extracellular space. Beta-2-1 fructan degradation, extracellular (EC 3.2.1.65), no gene assigned.
- 3 H2O + Kestotetraose (3 fru, 1 glc inulin-type fructo-oligosaccharide) -> 3 D-Fructose + D-glucose in the extracellular space. Beta-2-1 fructan degradation, extracellular (EC 3.2.1.65), no gene assigned.